One subsystem of iPfu, Genome-scale metabolic model of Pyrococcus furiosus Strain DSM 3638 (zhanglab/GEM-iPfu), a genome-scale metabolic model of an organism or community that the file does not name: 3 reactions and 1 gene.

reaction | equation | compartment | EC | gene rule | PMID
Thermal degradation of NADP+ | 2 H2O + NADP => Phosphate + Proton (H+) + Nicotinamide + ADP-ribose | cytosol | - | - | 20803196, 28652302
Nicotinamide deamidase (Nm deamidase) | H2O + Nicotinamide <=> Ammonia + Nicotinate | cytosol | 3.5.1.19 | PF1105 | 29555696
Thermal degradation of NAD+ | H2O + NAD => Proton (H+) + Nicotinamide + ADP-ribose | cytosol | - | - | 20803196, 28652302

Subsystem: "Nicotinate and nicotinamide metabolism"